One subsystem of GCA_001729785.1 (dienerlab/2026_strain_course), a genome-scale metabolic model of an organism or community that the file does not name: 42 reactions and 5 genes.

- D-Glucose + ATP → H+ + ADP + D-glucose-6-phosphate in the cytosol. ATP:D-glucose 6-phosphotransferase (EC 2.7.1.1, 2.7.1.2), encoded by CP017183_1_3029.
- Glucose-1-phosphate ⇌ D-glucose-6-phosphate in the cytosol. alpha-D-Glucose 1-phosphate 1,6-phosphomutase (EC 5.4.2.2), encoded by CP017183_1_1218 or CP017183_1_2792.
- D-Glucose + ITP → H+ + D-glucose-6-phosphate + IDP in the cytosol. ITP:D-glucose 6-phosphotransferase (EC 2.7.1.1, 2.7.1.2), encoded by CP017183_1_3029.
- ATP + D-Fructose → H+ + ADP + D-fructose-6-phosphate in the cytosol. ATP:D-fructose 6-phosphotransferase (EC 2.7.1.1, 2.7.1.2), encoded by CP017183_1_2200 or CP017183_1_3029.
- D-Fructose + ITP → H+ + IDP + D-fructose-6-phosphate in the cytosol. ITP:D-fructose 6-phosphotransferase (EC 2.7.1.1, 2.7.1.2), encoded by CP017183_1_3029.
- Ribose 1-phosphate ⇌ ribose-5-phosphate in the cytosol. D-Ribose 1,5-phosphomutase (EC 5.4.2.2), encoded by CP017183_1_1218 or CP017183_1_2792 or CP017183_1_615.
- D-Glucose + dATP → H+ + D-glucose-6-phosphate + dADP in the cytosol. dATP:D-glucose 6-phosphotransferase (EC 2.7.1.1, 2.7.1.2), encoded by CP017183_1_3029.
- D-Fructose + dATP → H+ + D-fructose-6-phosphate + dADP in the cytosol. dATP:D-fructose 6-phosphotransferase (EC 2.7.1.1, 2.7.1.2), encoded by CP017183_1_3029.
- ATP + D-Mannose → H+ + ADP + D-mannose-6-phosphate in the cytosol. ATP:D-mannose 6-phosphotransferase (EC 2.7.1.1, 2.7.1.2), encoded by CP017183_1_3029.
- ITP + D-Mannose → H+ + IDP + D-mannose-6-phosphate in the cytosol. ITP:D-mannose 6-phosphotransferase (EC 2.7.1.1, 2.7.1.2), encoded by CP017183_1_3029.
- dATP + D-Mannose → H+ + D-mannose-6-phosphate + dADP in the cytosol. dATP:D-mannose 6-phosphotransferase (EC 2.7.1.1, 2.7.1.2), encoded by CP017183_1_3029.
- beta-D-Glucose + ATP → H+ + ADP + beta-D-Glucose 6-phosphate in the cytosol. ATP:beta-D-glucose 6-phosphotransferase (EC 2.7.1.1, 2.7.1.2), encoded by CP017183_1_3029.
- Glucose-1-phosphate ⇌ beta-D-Glucose 6-phosphate in the cytosol. alpha-D-glucose 1,6-phosphomutase (EC 5.4.2.2), encoded by CP017183_1_1218 or CP017183_1_2792.
- ATP + GLUM → H+ + ADP + D-Glucosamine phosphate in the cytosol. ATP:D-glucosamine 6-phosphotransferase (EC 2.7.1.1, 2.7.1.2), encoded by CP017183_1_3029.
- ITP + GLUM → H+ + IDP + D-Glucosamine phosphate in the cytosol. ITP:D-glucosamine 6-phosphotransferase (EC 2.7.1.1, 2.7.1.2), encoded by CP017183_1_3029.
- dATP + GLUM → H+ + D-Glucosamine phosphate + dADP in the cytosol. dATP:D-glucosamine 6-phosphotransferase (EC 2.7.1.1, 2.7.1.2), encoded by CP017183_1_3029.
- ATP + D-Hexose → ADP + D-Hexose 6-phosphate in the cytosol. ATP:D-hexose 6-phosphotransferase (EC 2.7.1.1, 2.7.1.2), encoded by CP017183_1_3029.
- ITP + D-Hexose → IDP + D-Hexose 6-phosphate in the cytosol. ITP:D-hexose 6-phosphotransferase (EC 2.7.1.1, 2.7.1.2), encoded by CP017183_1_3029.
- dATP + D-Hexose → dADP + D-Hexose 6-phosphate in the cytosol. dATP:D-hexose 6-phosphotransferase (EC 2.7.1.1, 2.7.1.2), encoded by CP017183_1_3029.
- ATP + Sorbitol → H+ + ADP + Sorbitol 6-phosphate in the cytosol. ATP:D-hexose 6-phosphotransferase (EC 2.7.1.1, 2.7.1.2), encoded by CP017183_1_3029.
- ITP + Sorbitol → H+ + IDP + Sorbitol 6-phosphate in the cytosol. ITP:D-hexose 6-phosphotransferase (EC 2.7.1.1, 2.7.1.2), encoded by CP017183_1_3029.
- dATP + Sorbitol → H+ + dADP + Sorbitol 6-phosphate in the cytosol. dATP:D-hexose 6-phosphotransferase (EC 2.7.1.1, 2.7.1.2), encoded by CP017183_1_3029.
- alpha-D-Hexose 1-phosphate ⇌ alpha-D-Hexose 6-phosphate in the cytosol. alpha-D-Hexose 1-phosphate 1,6-phosphomutase (EC 5.4.2.2), encoded by CP017183_1_1218 or CP017183_1_2792.
- ITP + ALPHA-D-GLUCOSE → H+ + IDP + 6-O-phosphonato-alpha-D-glucopyranose in the cytosol. ITP:D-glucose 6-phosphotransferase (EC 2.7.1.1, 2.7.1.2), encoded by CP017183_1_3029.
- beta-D-Glucose + ITP → H+ + IDP + beta-D-Glucose 6-phosphate in the cytosol. ITP:D-glucose 6-phosphotransferase (EC 2.7.1.1, 2.7.1.2), encoded by CP017183_1_3029.
- ATP + D-Fructose → H+ + ADP + 6-O-phosphonato-beta-D-fructofuranose in the cytosol. ATP:D-fructose 6-phosphotransferase (EC 2.7.1.1, 2.7.1.2), encoded by CP017183_1_2200 or CP017183_1_3029.
- D-Fructose + ITP → H+ + IDP + 6-O-phosphonato-beta-D-fructofuranose in the cytosol. ITP:D-fructose 6-phosphotransferase (EC 2.7.1.1, 2.7.1.2), encoded by CP017183_1_3029.
- Ribose 1-phosphate ⇌ alpha-D-Ribose 5-phosphate in the cytosol. D-Ribose 1,5-phosphomutase (EC 5.4.2.2), encoded by CP017183_1_1218 or CP017183_1_2792 or CP017183_1_615.
- dATP + ALPHA-D-GLUCOSE → H+ + dADP + 6-O-phosphonato-alpha-D-glucopyranose in the cytosol. dATP:D-glucose 6-phosphotransferase (EC 2.7.1.1, 2.7.1.2), encoded by CP017183_1_3029.
- beta-D-Glucose + dATP → H+ + dADP + beta-D-Glucose 6-phosphate in the cytosol. dATP:D-glucose 6-phosphotransferase (EC 2.7.1.1, 2.7.1.2), encoded by CP017183_1_3029.
- D-Fructose + dATP → H+ + dADP + 6-O-phosphonato-beta-D-fructofuranose in the cytosol. dATP:D-fructose 6-phosphotransferase (EC 2.7.1.1, 2.7.1.2), encoded by CP017183_1_3029.
- ATP + ALPHA-D-MANNOSE → H+ + ADP + D-mannose-6-phosphate in the cytosol. ATP:D-mannose 6-phosphotransferase (EC 2.7.1.1, 2.7.1.2), encoded by CP017183_1_3029.
- ATP + beta-D-Mannose → H+ + ADP + D-mannose-6-phosphate in the cytosol. ATP:D-mannose 6-phosphotransferase (EC 2.7.1.1, 2.7.1.2), encoded by CP017183_1_3029.
- ITP + ALPHA-D-MANNOSE → H+ + IDP + D-mannose-6-phosphate in the cytosol. ITP:D-mannose 6-phosphotransferase (EC 2.7.1.1, 2.7.1.2), encoded by CP017183_1_3029.
- ITP + beta-D-Mannose → H+ + IDP + D-mannose-6-phosphate in the cytosol. ITP:D-mannose 6-phosphotransferase (EC 2.7.1.1, 2.7.1.2), encoded by CP017183_1_3029.
- dATP + ALPHA-D-MANNOSE → H+ + D-mannose-6-phosphate + dADP in the cytosol. dATP:D-mannose 6-phosphotransferase (EC 2.7.1.1, 2.7.1.2), encoded by CP017183_1_3029.
- dATP + beta-D-Mannose → H+ + D-mannose-6-phosphate + dADP in the cytosol. dATP:D-mannose 6-phosphotransferase (EC 2.7.1.1, 2.7.1.2), encoded by CP017183_1_3029.
- ATP + ALPHA-D-GLUCOSE → H+ + ADP + 6-O-phosphonato-alpha-D-glucopyranose in the cytosol. ATP:alpha-D-glucose 6-phosphotransferase (EC 2.7.1.1, 2.7.1.2), encoded by CP017183_1_3029.
- ATP + beta-D-Glucosamine → H+ + ADP + D-Glucosamine phosphate in the cytosol. ATP:D-glucosamine 6-phosphotransferase (EC 2.7.1.1, 2.7.1.2), encoded by CP017183_1_3029.
- ITP + beta-D-Glucosamine → H+ + IDP + D-Glucosamine phosphate in the cytosol. ITP:D-glucosamine 6-phosphotransferase (EC 2.7.1.1, 2.7.1.2), encoded by CP017183_1_3029.
- dATP + beta-D-Glucosamine → H+ + D-Glucosamine phosphate + dADP in the cytosol. dATP:D-glucosamine 6-phosphotransferase (EC 2.7.1.1, 2.7.1.2), encoded by CP017183_1_3029.
- ATP + FRUCTOSE → H+ + ADP + 6-O-phosphonato-beta-D-fructofuranose in the cytosol. ATP:D-fructose 6-phosphotransferase (EC 2.7.1.1, 2.7.1.2), encoded by CP017183_1_2200 or CP017183_1_3029.

Subsystem: GDP-glucose biosynthesis